Ubiquinone and other terpenoid-quinone biosynthesis in Bifidobacterium longum
Subsystem of Bifidobacterium_longum_subsp__infantis_ATCC_15697_=_JCM_1222_SEED_model (SysBioChalmers/nomenclature-toolbox), a genome-scale metabolic model of Bifidobacterium longum. It holds 8 reactions and 2 genes.
The model file names no subsystems; reactions are grouped by the subsystem or pathway that their identifiers have in BiGG, VMH, KEGG or MetaCyc, so a group may be only a fragment of its pathway.

- 2-Oxoglutarate + L-Tyrosine <=> p-hydroxyphenylpyruvate + L-Glutamate in the cytosol. L-Tyrosine:2-oxoglutarate aminotransferase (EC 2.6.1.5), encoded by kb|g.26583.CDS.1522 or (kb|g.26583.CDS.836 and).
- Chorismate => 4-Hydroxybenzoate + Pyruvate in the cytosol. chorismate pyruvate-lyase (4-hydroxybenzoate-forming) (EC 4.1.3.40), encoded by unknown gene.
- 4-Hydroxybenzoate + Farnesylfarnesylgeraniol => 3-Octaprenyl-4-hydroxybenzoate + PPi in the cytosol. Hydroxybenzoate octaprenyltransferase (EC 2.5.1.-), encoded by unknown gene.
- 3-Octaprenyl-4-hydroxybenzoate + H+ => CO2 + 2-Octaprenylphenol in the cytosol. Octaprenyl-hydroxybenzoate decarboxylase (EC 4.1.1.-), encoded by unknown gene.
- S-Adenosyl-L-methionine + 2-Octaprenyl-6-methoxy-1,4-benzoquinone => H+ + 2-Octaprenyl-3-methyl-6-methoxy-1,4-benzoquinone + S-Adenosyl-homocysteine in the cytosol. rxn03397_c0 (EC 2.1.1.-), encoded by unknown gene.
- 2-Octaprenyl-3-methyl-6-methoxy-1,4-benzoquinone + O2 + NADPH => NADP + H2O + 2-Octaprenyl-3-methyl-5-hydroxy-6-methoxy-1,4-benzoquinone in the cytosol. 2-Octaprenyl-3-methyl-6-methoxy-1,4-benzoquinone ,NADPH2:oxygen (EC 1.14.13.-), encoded by unknown gene.
- 2-Octaprenyl-3-methyl-5-hydroxy-6-methoxy-1,4-benzoquinone + S-Adenosyl-L-methionine => Ubiquinone-8 + S-Adenosyl-homocysteine in the cytosol. 3-demethylubiquinone-9 3-o-methyltransferase (EC 2.1.1.64), encoded by unknown gene.
- S-Adenosyl-L-methionine + 2-Octaprenyl-6-hydroxyphenol => 2-Octaprenyl-6-methoxyphenol + H+ + S-Adenosyl-homocysteine in the cytosol. 2-octaprenyl-6-hydroxyphenol methylase (EC 2.1.1.64), encoded by unknown gene.